Path2Models BMID000000142721: Glucosinolate biosynthesis
Organism: Burkholderia pseudomallei 1026b
3 reactions and 3 genes.
The model assigns no subsystems; reactions are grouped by the KEGG pathway of their KEGG reaction, so a group may be only a fragment of its pathway. Arrows are two-way because the pipeline did not curate directions.

1. L-Valine:2-oxoglutarate aminotransferase (MNXR32586_i), EC 2.6.1.42, 2.6.1.6
   3-methyl-2-oxobutanoate + L-glutamate <=> L-valine zwitterion + 2-oxoglutarate  (intracellular)
   Genes: BP1026B_I2757 or BP1026B_II1940 or BP1026B_I1410

2. L-Isoleucine:2-oxoglutarate aminotransferase (MNXR31743_i), EC 2.6.1.42, 2.6.1.67
   2-oxoglutarate + L-isoleucine zwitterion <=> (S)-3-methyl-2-oxovalerate + L-glutamate  (intracellular)
   Genes: BP1026B_I2757 or BP1026B_II1940

3. L-Leucine:2-oxoglutarate aminotransferase (MNXR31792_i), EC 2.6.1.42, 2.6.1.6, 2.6.1.67
   4-methyl-2-oxopentanoate + L-glutamate <=> L-leucine zwitterion + 2-oxoglutarate  (intracellular)
   Genes: BP1026B_I2757 or BP1026B_II1940

Genes: BP1026B_I2757, BP1026B_II1940, BP1026B_I1410